A KEGG organism pathway
Organism: Bradyrhizobium sp. CCGE-LA001 (Prokaryotes > Bacteria > Alphaproteobacteria > Bradyrhizobium)
Derived from the reference map by orthology, which does not show that the pathway is active here.
Only part of this genome's gene assignments is listed here.

## Reactions
  Phosphoenolpyruvate <=> 3-Phosphonopyruvate (R00661, EC 5.4.2.9). Catalysed by phosphoenolpyruvate phosphomutase: BCCGELA001_29045.
  Methylphosphonate => alpha-D-Ribose 1-methylphosphonate 5-triphosphate. ATP + Methylphosphonate <=> alpha-D-Ribose 1-methylphosphonate 5-triphosphate + Adenine (R10185, EC 2.7.8.37). Catalysed by alpha-D-ribose 1-methylphosphonate 5-triphosphate synthase subunit PhnL: BCCGELA001_04165; alpha-D-ribose 1-methylphosphonate 5-triphosphate synthase subunit PhnI: BCCGELA001_04150; alpha-D-ribose 1-methylphosphonate 5-triphosphate synthase subunit PhnH: BCCGELA001_04145; alpha-D-ribose 1-methylphosphonate 5-triphosphate synthase subunit PhnG: BCCGELA001_04140.
  alpha-D-Ribose 1-methylphosphonate 5-triphosphate => alpha-D-Ribose 1-methylphosphonate 5-phosphate. alpha-D-Ribose 1-methylphosphonate 5-triphosphate + H2O <=> alpha-D-Ribose 1-methylphosphonate 5-phosphate + Diphosphate (R10186, EC 3.6.1.63). Catalysed by alpha-D-ribose 1-methylphosphonate 5-triphosphate diphosphatase: BCCGELA001_04105, BCCGELA001_04170.
  alpha-D-Ribose 1-methylphosphonate 5-phosphate => Methane + alpha-D-Ribose 1,2-cyclic phosphate 5-phosphate. alpha-D-Ribose 1-methylphosphonate 5-phosphate + S-Adenosyl-L-methionine + Reduced acceptor <=> alpha-D-Ribose 1,2-cyclic phosphate 5-phosphate + Methane + L-Methionine + 5'-Deoxyadenosine + Acceptor (R10204, EC 4.7.1.1). Catalysed by alpha-D-ribose 1-methylphosphonate 5-phosphate C-P lyase: BCCGELA001_04155.
  alpha-D-Ribose 1,2-cyclic phosphate 5-phosphate => D-Ribose 1,5-bisphosphate. alpha-D-Ribose 1,2-cyclic phosphate 5-phosphate + H2O <=> D-Ribose 1,5-bisphosphate (R10205, EC 3.1.4.55). Catalysed by phosphoribosyl 1,2-cyclic phosphate phosphodiesterase: BCCGELA001_19120.
  2-Aminoethylphosphonate => (2-Amino-1-hydroxyethyl)phosphonate. 2-Aminoethylphosphonate + 2-Oxoglutarate + Oxygen <=> (2-Amino-1-hydroxyethyl)phosphonate + Succinate + CO2 (R10724, EC 1.14.11.46). Catalysed by 2-aminoethylphosphonate dioxygenase: BCCGELA001_30190.

Name of this pathway: Phosphonate and phosphinate metabolism - Bradyrhizobium sp. CCGE-LA001
KEGG pathway brc00440
Class: Metabolism > Metabolism of other amino acids

Natural products containing carbon-phosphorous bonds, so-called C-P compounds, are derivatives of phosphonate and phosphinate with substitution of alkyl group for hydrogen of phosphorus-hydrogen bonds. C-P compounds have been found in many organisms, but only protists and bacteria, mostly Actinobacteria, have biosynthetic capacity. A common reaction in the biosynthetic pathway is C-P bond forming reaction from phosphoenolpyruvate (PEP) to phosphonopyruvate (PnPy) catalyzed by PEP phosphomutase. 2-Aminoethylphosphonate (AEP) is the most abundant C-P compound in the natural world. AEP derivatives include phosphonoprotein, phosphonoglycan, and phosphonolipid. Other known C-P compounds are bioactive substances used in medicine (antibiotics) and agriculture (herbicide) such as fosfomycin, FR-33289, rhizocticin, and bialaphos.
